De Novo Triacylglycerol Biosynthesis TG(18:1(11Z)/18:4(6Z,9Z,12Z,15Z)/24:1(15Z)) (SMP0022052, PW022927)

Organism: Homo sapiens
Category: Metabolite Pathway / Metabolic

Description:
A triglyceride (TG, triacylglycerol, TAG, or triacylglyceride) is an ester derived from glycerol and three fatty acids. Triglycerides are the main constituents of body fat in humans and other animals, as well as vegetable fat. They are also present in the blood to enable the bidirectional transference of adipose fat and blood glucose from the liver, and are a major component of human skin oils. (Wikipedia) De novo biosynthesis of triglycerides is also known as the phosphatidic acid pathway, and it is mainly associated with the liver and adipose tissue. All membrane-localized enzymes are coloured dark green in the image. First, dihydroxyacetone phosphate (or glycerone phosphate) from glycolysis is used by the cytosolic enzyme glycerol-3-phosphate dehydrogenase [NAD(+)] to synthesize sn-glycerol 3-phosphate. Second, the mitochondrial outer membrane enzyme glycerol-3-phosphate acyltransferase esterifies an acyl-group to the sn-1 position of sn-glycerol 3-phosphate to form 1-acyl-sn-glycerol 3-phosphate (lysophosphatidic acid or LPA). The next three steps are localized to the endoplasmic reticulum membrane. The enzyme 1-acyl-sn-glycerol-3-phosphate acyltransferase converts LPA into phosphatidic acid (1,2-diacyl-sn-glycerol 3-phosphate) by esterifying an acyl-group to the sn-2 position of the glycerol backbone. Next, magnesium-dependent phosphatidate phosphatase catalyzes the conversion of phosphatidic acid into diacylglycerol. Last, the enzyme diacylglycerol O-acyltransferase synthesizes triacylglycerol from diacylglycerol and a fatty acyl-CoA.

Proteins:
Glycerol-3-phosphate acyltransferase 1, mitochondrial (GPAM, Q9HCL2); Glycerol-3-phosphate dehydrogenase [NAD(+)], cytoplasmic (GPD1, P21695); 1-acyl-sn-glycerol-3-phosphate acyltransferase alpha (AGPAT1, Q99943); Diacylglycerol O-acyltransferase 1 (DGAT1, O75907); Phosphatidate phosphatase LPIN1 (LPIN1, Q14693)

Metabolites:
Coenzyme A; DG(18:1(11Z)/18:4(6Z,9Z,12Z,15Z)/0:0); Dihydroxyacetone phosphate; Glycerol 3-phosphate; Hydrogen Ion; LPA(18:1(11Z)/0:0); NAD; NADH; Nervonoyl-CoA; PA(18:1(11Z)/18:4(6Z,9Z,12Z,15Z)); Phosphate; Stearidonoyl-CoA; TG(18:1(11Z)/18:4(6Z,9Z,12Z,15Z)/24:1(15Z)); Water; cis-Vaccenoyl-CoA

Reactions:
1. NADH + Dihydroxyacetone phosphate + Hydrogen Ion => NAD + Glycerol 3-phosphate; catalysed by Glycerol-3-phosphate dehydrogenase [NAD(+)], cytoplasmic (GPD1)
2. Glycerol 3-phosphate + cis-Vaccenoyl-CoA => Coenzyme A + LPA(18:1(11Z)/0:0); catalysed by Glycerol-3-phosphate acyltransferase 1, mitochondrial (GPAM)
3. Stearidonoyl-CoA + LPA(18:1(11Z)/0:0) => Coenzyme A + PA(18:1(11Z)/18:4(6Z,9Z,12Z,15Z)); catalysed by 1-acyl-sn-glycerol-3-phosphate acyltransferase alpha (AGPAT1)
4. Water + PA(18:1(11Z)/18:4(6Z,9Z,12Z,15Z)) => DG(18:1(11Z)/18:4(6Z,9Z,12Z,15Z)/0:0) + Phosphate; catalysed by Phosphatidate phosphatase LPIN1 (LPIN1)
5. DG(18:1(11Z)/18:4(6Z,9Z,12Z,15Z)/0:0) + Nervonoyl-CoA => Coenzyme A + TG(18:1(11Z)/18:4(6Z,9Z,12Z,15Z)/24:1(15Z)); catalysed by Diacylglycerol O-acyltransferase 1 (DGAT1)

Linked pathways:
Glycolysis via Dihydroxyacetone phosphate

References:
PMID 18238778, PMID 21873652, PMID 16214399, PMID 8944226, PMID 24549054, PMID 7772607, PMID 14702039, PMID 17974005